D-Alanine metabolism in Streptococcus pneumoniae AP200
Subsystem of 574093.3 (emmamglass/PATHGENN), a genome-scale metabolic model of Streptococcus pneumoniae AP200. It holds 3 reactions and 5 genes.
The model file names no subsystems; reactions are grouped by the subsystem or pathway that their identifiers have in BiGG, VMH, KEGG or MetaCyc, so a group may be only a fragment of its pathway.
The model names genes by KEGG entries, such as ckp:ckrop_1741. These are probably homologs, not this organism's own genes.

- L-Alanine <-> D-Alanine in the cytosol. ALAR (EC 5.1.1.1), encoded by ckp:ckrop_1741 or snp:SPAP_1705.
- D-Alanine + (Ribitol phosphate)n + ATP <-> O-D-Alanyl-poly(ribitol phosphate) + PPi + AMP + H+ in the cytosol. D-Alanine:poly(ribitol phosphate) ligase (AMP-forming) (EC 6.1.1.13), encoded by spn:SP_2174 or snp:SPAP_2227.
- ATP + 2 D-Alanine -> ADP + Phosphate + H+ + Ala-Ala in the cytosol. ALAALAr (EC 6.3.2.4), encoded by spx:SPG_1580.

Genes: spn:SP_2174, snp:SPAP_2227, ckp:ckrop_1741, snp:SPAP_1705, spx:SPG_1580